A KEGG organism pathway
Organism: Burkholderia sp. PAMC 28687 (Prokaryotes > Bacteria > Betaproteobacteria > Burkholderia)
The steps and any description are KEGG's general ones. This genome's genes are matched to them by orthology.

## Reaction sequence 1
Step 1: 5-Phospho-alpha-D-ribose 1-diphosphate <=> 1-(5-Phospho-D-ribosyl)-ATP. 1-(5-Phospho-D-ribosyl)-ATP + Diphosphate <=> ATP + 5-Phospho-alpha-D-ribose 1-diphosphate (R01071, EC 2.4.2.17). Catalysed by ATP phosphoribosyltransferase: hisG (AX768_13870); ATP phosphoribosyltransferase regulatory subunit: hisZ (AX768_08065).
Step 2: 1-(5-Phospho-D-ribosyl)-ATP => Phosphoribosyl-AMP. 1-(5-Phospho-D-ribosyl)-ATP + H2O <=> Phosphoribosyl-AMP + Diphosphate (R04035, EC 3.6.1.31). Catalysed by phosphoribosyl-ATP pyrophosphohydrolase: AX768_13825.
Step 3: Phosphoribosyl-AMP => 5-(5-Phospho-D-ribosylaminoformimino)-1-(5-phosphoribosyl)-imidazole-4-carboxamide. Phosphoribosyl-AMP + H2O <=> 5-(5-Phospho-D-ribosylaminoformimino)-1-(5-phosphoribosyl)-imidazole-4-carboxamide (R04037, EC 3.5.4.19). Catalysed by phosphoribosyl-AMP cyclohydrolase: AX768_13830.
Step 4: 5-(5-Phospho-D-ribosylaminoformimino)-1-(5-phosphoribosyl)-imidazole-4-carboxamide <=> N-(5'-Phospho-D-1'-ribulosylformimino)-5-amino-1-(5''-phospho-D-ribosyl)-4-imidazolecarboxamide (R04640, EC 5.3.1.16). Catalysed by phosphoribosylformimino-5-aminoimidazole carboxamide ribotide isomerase: AX768_13840.
Step 5: N-(5'-Phospho-D-1'-ribulosylformimino)-5-amino-1-(5''-phospho-D-ribosyl)-4-imidazolecarboxamide => D-erythro-1-(Imidazol-4-yl)glycerol 3-phosphate. N-(5'-Phospho-D-1'-ribulosylformimino)-5-amino-1-(5''-phospho-D-ribosyl)-4-imidazolecarboxamide + L-Glutamine <=> D-erythro-1-(Imidazol-4-yl)glycerol 3-phosphate + 1-(5'-Phosphoribosyl)-5-amino-4-imidazolecarboxamide + L-Glutamate (R04558, EC 4.3.2.10). Catalysed by imidazole glycerol-phosphate synthase subunit HisF: AX768_13835; imidazole glycerol-phosphate synthase subunit HisH: hisH (AX768_13845).
Step 6: D-erythro-1-(Imidazol-4-yl)glycerol 3-phosphate => 3-(Imidazol-4-yl)-2-oxopropyl phosphate. D-erythro-1-(Imidazol-4-yl)glycerol 3-phosphate <=> 3-(Imidazol-4-yl)-2-oxopropyl phosphate + H2O (R03457, EC 4.2.1.19). Catalysed by imidazoleglycerol-phosphate dehydratase: AX768_13855.
Step 7: 3-(Imidazol-4-yl)-2-oxopropyl phosphate <=> L-Histidinol phosphate. L-Histidinol phosphate + 2-Oxoglutarate <=> 3-(Imidazol-4-yl)-2-oxopropyl phosphate + L-Glutamate (R03243, EC 2.6.1.9). Catalysed by histidinol-phosphate aminotransferase: AX768_00705, AX768_07440, AX768_11245, AX768_13860.
Step 8: L-Histidinol phosphate => L-Histidinol. L-Histidinol phosphate + H2O <=> L-Histidinol + Orthophosphate (R03013, EC 3.1.3.15). Catalysed by histidinol-phosphatase: AX768_01575.
Step 9: L-Histidinol => L-Histidinal. L-Histidinol + NAD+ <=> L-Histidinal + NADH + H+ (R03012, EC 1.1.1.23). Catalysed by histidinol dehydrogenase: AX768_13865.
Step 10: L-Histidinal => L-Histidine. L-Histidinal + H2O + NAD+ <=> L-Histidine + NADH + H+ (R01163, EC 1.1.1.23). Catalysed by histidinol dehydrogenase: AX768_13865.

## Reaction sequence 2
Step 1: L-Histidine => Urocanate. L-Histidine <=> Urocanate + Ammonia (R01168, EC 4.3.1.3). Catalysed by histidine ammonia-lyase: AX768_07480, AX768_29895, AX768_30550.
Step 2: Urocanate => 4-Imidazolone-5-propanoate. 4-Imidazolone-5-propanoate <=> Urocanate + H2O (R02914, EC 4.2.1.49). Catalysed by urocanate hydratase: AX768_03025.
Step 3: 4-Imidazolone-5-propanoate => N-Formimino-L-glutamate. 4-Imidazolone-5-propanoate + H2O <=> N-Formimino-L-glutamate (R02288, EC 3.5.2.7). Catalysed by imidazolonepropionase: AX768_03035.
Step 4: N-Formimino-L-glutamate => N-Formyl-L-glutamate. N-Formimino-L-glutamate + H2O <=> N-Formyl-L-glutamate + Ammonia (R02286, EC 3.5.3.13). Catalysed by formimidoylglutamate deiminase: AX768_03040.
Step 5: N-Formyl-L-glutamate => L-Glutamate. N-Formyl-L-glutamate + H2O <=> Formate + L-Glutamate (R00525, EC 3.5.1.68). Catalysed by N-formylglutamate deformylase: AX768_03045.
* Alternative to steps 4-5: N-Formimino-L-glutamate => L-Glutamate. N-Formimino-L-glutamate + H2O <=> L-Glutamate + Formamide (R02285, EC 3.5.3.8). Catalysed by formiminoglutamase: AX768_22735.

## Further reactions
* L-Glutamate + L-Cysteine => gamma-L-Glutamyl-L-cysteine. ATP + L-Glutamate + L-Cysteine <=> ADP + Orthophosphate + gamma-L-Glutamyl-L-cysteine (R00894, EC 6.3.2.2). Catalysed by glutamate---cysteine ligase: AX768_00460.
* L-Histidine => Hercynine. L-Histidine + 3 S-Adenosyl-L-methionine + H+ <=> Hercynine + 3 S-Adenosyl-L-homocysteine (R01169, EC 2.1.1.44). Catalysed by L-histidine Nalpha-methyltransferase: AX768_28880.
* Imidazole-4-acetaldehyde => Imidazole-4-acetate. Imidazole-4-acetaldehyde + NAD+ + H2O <=> Imidazole-4-acetate + NADH + H+ (R04065, EC 1.2.1.3). Catalysed by aldehyde dehydrogenase (NAD+): AX768_11420, AX768_16900, AX768_20750, AX768_20835, AX768_27445.

The pathway described above: Histidine metabolism - Burkholderia sp. PAMC 28687
KEGG pathway bui00340
Class: Metabolism > Amino acid metabolism

## Modules complete in this genome
* Histidine biosynthesis, PRPP => histidine (M00026)
* Histidine degradation, histidine => N-formiminoglutamate => glutamate (M00045)
